52226.0 (lanl/friendlyNets): Nitrogen metabolism
Organism: Mitsuokella multacida
4 reactions and 3 genes.
The model file names no subsystems; reactions are grouped by the subsystem or pathway that their identifiers have in BiGG, VMH, KEGG or MetaCyc, so a group may be only a fragment of its pathway.

1. carbonate hydro-lyase (carbon-dioxide-forming), EC 4.2.1.1
   H+ + H2CO3 ⇌ H2O + CO2  (cytosol)
   Genes: WP_118174226.1

2. ammonia:NAD+ oxidoreductase, EC 1.7.1.10, 1.7.99.1
   H2O + NAD + NH3 ⇌ Hydroxylamine + NADH + 2 H+  (cytosol)
   Genes: WP_118176240.1

3. ammonia:ferricytochrome-c oxidoreductase, EC 1.7.2.2
   6 Cytochrome c3+ + 2 H2O + NH3 ⇌ 6 Cytochrome c2+ + 8 H+ + Nitrite  (cytosol)
   Genes: WP_118176248.1

4. carbamate hydro-lyase, EC 3.5.1.110, 4.2.1.104
   Carbamate + 2 H+ → CO2 + NH3  (cytosol)

Genes: WP_118174226.1, WP_118176240.1, WP_118176248.1